One subsystem of SRR9222294.asm1 (Gibbons-Lab/2021_microbiome_course_data), a genome-scale metabolic model of an organism or community that the file does not name: 6 reactions and 3 genes.
The model file names no subsystems; reactions are grouped by the subsystem or pathway that their identifiers have in BiGG, VMH, KEGG or MetaCyc, so a group may be only a fragment of its pathway.

reaction | equation | compartment | EC | gene rule | PMID
Benzylsuccinate synthase | Fumarate + Toluene <=> Benzylsuccinate | cytosol | 4.1.99.11 | k79_51_47 | -
2-[hydroxy(phenyl)methyl]-succinyl-CoA dehydrogenase | (Hydroxymethylphenyl)succinyl-CoA + NAD+ <=> H+ + NADH + O-Succinylbenzoyl-CoA | cytosol | - | k79_131_15 and k79_180_13 | -
Benzoylsuccinyl-CoA thiolase | CoA + 4 H+ + O-Succinylbenzoyl-CoA <=> Benzoyl-CoA + Succinyl-CoA | cytosol | - | - | -
4-hydroxybenzaldehyde dehydrogenase | 4-Hydroxybenzaldehyde + H2O + NAD+ <=> 4-Hydroxybenzoate + 2 H+ + NADH | cytosol | 1.2.1.28, 1.2.1.64 | - | -
Benzaldehyde dehydrogenase | Benzaldehyde + H2O + NAD+ <=> Benzoate + 2 H+ + NADH | cytosol | 1.2.1.28, 1.2.1.29 | - | -
Benzoate CoA ligase | ATP + Benzoate + CoA + 4 H+ => AMP + Benzoyl-CoA + Diphosphate | cytosol | 6.2.1.25 | - | -

Subsystem: Aromatic Compound degradation